525245.3 (emmamglass/ProbioticsAndWomensHealth): Glutathione metabolism
Organism: Gleimia coleocanis DSM 15436
5 reactions and 7 genes.
The model file names no subsystems; reactions are grouped by the subsystem or pathway that their identifiers have in BiGG, VMH, KEGG or MetaCyc, so a group may be only a fragment of its pathway.
Identifiers like bcv:Bcav_1874 are KEGG genes, often of other species, which seem to stand in for this genome's matching genes.

1. Cytosol Aminopeptidase, EC 3.4.11.1, 3.4.11.2, 3.4.11.23
   R-S-Cysteinylglycine + H2O <-> Glycine + R-S-Alanine  (cytosol)
   Genes: bcv:Bcav_1874 or soo:FBF35_05390 or nur:ATY38_14835 or soo:FBF35_06280

2. L-cysteinylglycine dipeptidase, EC 3.4.11.1, 3.4.11.2, 3.4.11.23
   Cys-Gly + H2O <-> L-Cysteine + Glycine  (cytosol)
   Genes: bcv:Bcav_1874 or soo:FBF35_05390 or nur:ATY38_14835 or soo:FBF35_06280

3. S-adenosylmethioninamine:cadaverine 3-aminopropyltransferase, EC 2.5.1.16
   Cadaverine + S-Adenosylmethioninamine <-> Aminopropylcadaverine + H+ + 5-Methylthioadenosine  (cytosol)
   Genes: tee:Tel_05210

4. GLUTATHIONE PEROXIDASE 6, EC 1.11.1.9
   H2O2 + 2 GSH -> 2 H2O + Oxidized glutathione  (cytosol)
   Genes: ctt:CtCNB1_4681

5. Glutathione Reductase (Nadph), EC 1.6.4.2, 1.8.1.7
   NADPH + H+ + Oxidized glutathione <-> NADP + 2 GSH  (cytosol)
   Genes: llm:llmg_2331